One subsystem of AGORA2 Escherichia coli O104 H4 str ON2011, a genome-scale metabolic model of Escherichia coli O104 H4 str ON2011, version 2.01: 4 reactions and 4 genes.

reaction | equation | compartment | EC | gene rule | PMID
Dimethylallyltranstransferase | Dimethylallyl diphosphate + Isopentenyl diphosphate → Geranyl diphosphate + Diphosphate | cytosol | 2.5.1.1 | (O79_RS0114885 or WP_000347235.1) and O79_RS0119980 and unknown genes | -
Geranyltranstransferase | Geranyl diphosphate + Isopentenyl diphosphate → Farnesyl diphosphate + Diphosphate | cytosol | 2.5.1.10 | ((O79_RS0114885 or WP_000347235.1) and unknown gene and O79_RS0119980 and unknown gene) or (WP_000347235.1 or O79_RS0114885) | -
Farnesyltranstransferase | Farnesyl diphosphate + Isopentenyl diphosphate → 2-trans,6-trans,10-trans-geranylgeranyl diphosphate(3-) + Diphosphate | cytosol | 2.5.1.29 | O79_RS0119980 | -
Farnesyltranstransferase (Trans, Trans, Cis-Geranylgeranyl Diphosphate-Generating) | Farnesyl diphosphate + Isopentenyl diphosphate → Diphosphate + trans,trans,cis-Geranylgeranyl diphosphate | cytosol | 2.5.1.- | O79_RS0116175 | -

Subsystem: Cholesterol metabolism